One subsystem of Lactobacillus reuteri strain 601g (Tjmoutinho/Lactobacillus), a genome-scale metabolic model of Limosilactobacillus reuteri: 8 reactions and 8 genes.
The model file names no subsystems; reactions are grouped by the subsystem or pathway that their identifiers have in BiGG, VMH, KEGG or MetaCyc, so a group may be only a fragment of its pathway.

reaction | equation | compartment | EC | gene rule | PMID
ATP:thiamine diphosphotransferase | ATP + Thiamin <=> AMP + TPP + H+ | cytosol | 2.7.6.2 | 1598_._320_._peg_._2241 | -
ATP:thiamin-phosphate phosphotransferase | ATP + H+ + Thiamine phosphate <=> ADP + TPP | cytosol | 2.7.4.16 | 1598_._320_._peg_._1592 | -
Thiamin hydrolase | H2O + Thiamin => H+ + Toxopyrimidine + 4-Methyl-5--2-hydroxyethyl-thiazole | cytosol | 3.5.99.2 | 1598_._320_._peg_._208 | -
ATP:4-amino-5-hydroxymethyl-2-methylpyrimidine 5-phosphotransferase | ATP + Toxopyrimidine <=> ADP + H+ + 4-Amino-5-phosphomethyl-2-methylpyrimidine | cytosol | 2.7.1.49 | 1598_._320_._peg_._1871 or 1598_._320_._peg_._633 | -
ATP:4-amino-2-methyl-5-phosphomethylpyrimidine phosphotransferase | ATP + H+ + 4-Amino-5-phosphomethyl-2-methylpyrimidine <=> ADP + 4-Amino-2-methyl-5-diphosphomethylpyrimidine | cytosol | 2.7.4.7 | 1598_._320_._peg_._1871 or 1598_._320_._peg_._633 | -
2-methyl-4-amino-5-hydroxymethylpyrimidine-diphosphate:4-methyl-5-(2-phosphoethyl)-thiazole 2-methyl-4-aminopyridine-5-methenyltransferase | 4-Methyl-5--2-phosphoethyl-thiazole + 4-Amino-2-methyl-5-diphosphomethylpyrimidine <=> PPi + Thiamine phosphate | cytosol | 2.5.1.3 | 1598_._320_._peg_._1872 | -
ATP:4-methyl-5-(2-hydroxyethyl)-thiazole 2-phosphotransferase | ATP + 4-Methyl-5--2-hydroxyethyl-thiazole <=> ADP + H+ + 4-Methyl-5--2-phosphoethyl-thiazole | cytosol | 2.7.1.50 | 1598_._320_._peg_._1395 | -
1-Deoxy-D-xylulose-5-phosphate pyruvate-lyase (carboxylating) | Pyruvate + H+ + Glyceraldehyde3-phosphate => CO2 + 1-deoxy-D-xylulose5-phosphate | cytosol | 2.2.1.7 | 1598_._320_._peg_._1748 | -

Subsystem: Thiamine metabolism